AGORA2 Salmonella enterica subsp enterica serovar Agona str 49 E 09: Glutathione metabolism
Organism: Salmonella enterica subsp enterica serovar Agona str 49 E 09
13 reactions and 23 genes.

1. Alanyl Aminopeptidase (Cys-Gly) (AMPTASECG), EC 3.4.11.1, 3.4.11.2, 3.4.11.23, 3.4.13.-, 3.4.13.18
   L-cysteinylglycine + H2O => L-cysteine + Glycine  (cytosol)
   Genes: (SA49_RS25420 or WP_001018214.1) or SA49_RS22350 or SA49_RS22660 or SA49_RS19100 or (SA49_RS21215 or WP_000133541.1) or SA49_RS26075

2. Gamma-Glutamylcysteine Synthetase (GLUCYS), EC 6.3.2.2
   ATP + L-cysteine + L-glutamate => ADP + gamma-L-Glutamyl-L-cysteine + H+ + phosphate  (cytosol)
   Genes: WP_000611821.1 or WP_001196911.1 or SA49_RS07800

3. Glutathione Synthetase (GTHS), EC 6.3.2.3
   ATP + gamma-L-Glutamyl-L-cysteine + Glycine => ADP + Reduced glutathione + H+ + phosphate  (cytosol)
   Genes: WP_000593248.1 or SA49_RS12955

4. Glutathione: 15-HPETE oxidoreductase (GOR)
   15(S)-HPETE(1-) + 2 Reduced glutathione <=> Oxidized glutathione + H2O + (15S)-15-Hydroxy-5,8,11-cis-13-trans-eicosatetraenoate  (cytosol)
   Genes: SA49_RS14515 or WP_001181566.1

5. glutathione disulfide reductase (GTHRD), EC 1.8.1.7
   2 Reduced glutathione + NADP+ <=> Oxidized glutathione + H+ + NADPH  (cytosol)
   Genes: SA49_RS11695

6. Glutathione Peroxidase (GTHP), EC 1.11.1.9
   2 Reduced glutathione + Hydrogen peroxide => Oxidized glutathione + 2 H2O  (cytosol)
   Genes: (WP_001181566.1 or SA49_RS14515) or (SA49_RS14515 or WP_001181566.1)

7. Glutathione:poly(4-glutamyl-cysteinyl)glycine 4-glutamylcysteinyltransferase (PGCGGCT)
   (gamma-Glutamylcysteine)n-glycine + Reduced glutathione <=> [Glu(-Cys)]n+1-Gly + Glycine  (cytosol)
   Genes: WP_000805111.1

8. (5-L-Glutamyl)-L-Amino-Acid 5-Glutamyltransferase (Cyclizing) (r0568), EC 2.3.2.4
   gamma-L-Glutamyl-L-cysteine => 5-oxoprolinate + L-cysteine  (cytosol)
   Genes: WP_001219167.1

9. 5-Oxoproline Amidohydrolase (ATP-Hydrolysing) (Ir) (OPAHir), EC 3.5.2.9
   5-oxoprolinate + ATP + 2 H2O => ADP + L-glutamate + H+ + phosphate  (cytosol)
   Genes: WP_000105550.1 or SA49_RS12875

10. (5-Glutamyl)-peptide:amino-acid 5-glutamyltransferase (5GLUP5T1), EC 2.3.2.2
   L-3-Cyanoalanine + L-glutamate + H+ <=> gamma-Glutamyl-beta-cyanoalanine + H2O  (cytosol)
   Genes: SA49_RS11480

11. (5-Glutamyl)-peptide:amino-acid 5-glutamyltransferase (5GLUP5T2), EC 2.3.2.2
   L-3-Cyanoalanine + L-glutamate + 2 H+ => gamma-Glutamyl-3-aminopropiononitrile + CO2 + H2O  (cytosol)
   Genes: SA49_RS11480

12. Gamma-glutamyltransferase (GGTA), EC 2.3.2.2
   L-cysteinylglycine + L-glutamate => Reduced glutathione + H2O  (cytosol)
   Genes: SA49_RS11480

13. trypanothione:hydroperoxide oxidoreductase (TPTHOR)
   N1,N8-Bis(glutathionyl)spermidine + Hydroperoxide <=> H2O + ROH + Trypanothione disulfide  (cytosol)
   Genes: WP_001068686.1 or WP_000152297.1

Genes: SA49_RS11480, SA49_RS25420, WP_001018214.1, SA49_RS22350, SA49_RS22660, SA49_RS19100, SA49_RS21215, WP_000133541.1, SA49_RS26075, WP_000611821.1, WP_001196911.1, SA49_RS07800, SA49_RS14515, WP_001181566.1, SA49_RS11695, WP_000593248.1, SA49_RS12955, WP_000105550.1, SA49_RS12875, WP_000805111.1, WP_001068686.1, WP_000152297.1, WP_001219167.1